Path2Models BMID000000142001: Inositol phosphate metabolism
Organism: Vulcanisaeta moutnovskia (strain 768-28)
7 reactions and 8 genes.
The model assigns no subsystems; reactions are grouped by the KEGG pathway of their KEGG reaction, so a group may be only a fragment of its pathway. Arrows are two-way because the pipeline did not curate directions.

1. D-glyceraldehyde-3-phosphate aldose-ketose-isomerase (MNXR5115_i), EC 5.3.1.1
   glycerone phosphate ⇌ D-glyceraldehyde 3-phosphate  (intracellular)
   Genes: tpiA [VMUT_2092] or MetaCyc_GHEG_2131_MONOMER

2. 1D-myo-inositol-3-phosphate lyase (isomerizing) (MNXR60386_i), EC 5.5.1.4
   beta-D-glucose 6-phosphate(2-) ⇌ 1D-myo-inositol 3-phosphate(2-)  (intracellular)
   Genes: VMUT_RS00785 [VMUT_0149] or MetaCyc_GHEG_152_MONOMER

3. 1D-myo-Inositol 3-phosphate phosphohydrolase (MNXR3546_i), EC 3.1.3.25
   H2O + 1D-myo-inositol 3-phosphate(2-) ⇌ myo-inositol + phosphate  (intracellular)
   Genes: VMUT_RS07155 [VMUT_1387] or MetaCyc_GHEG_1415_MONOMER

4. 1D-myo-Inositol 4-phosphate phosphohydrolase (MNXR3547_i), EC 3.1.3.25
   H2O + 1D-myo-inositol 4-phosphate(2-) ⇌ myo-inositol + phosphate  (intracellular)
   Genes: VMUT_RS07155 [VMUT_1387]

5. 1D-myo-Inositol 1-phosphate phosphohydrolase (MNXR3542_i), EC 3.1.3.25
   H2O + 1D-myo-inositol 1-phosphate(2-) ⇌ myo-inositol + phosphate  (intracellular)
   Genes: VMUT_RS07155 [VMUT_1387] or MetaCyc_GHEG_1415_MONOMER

6. 3-Oxopropanoate:NAD+ oxidoreductase (decarboxylating, CoA-acetylating) (MNXR3607_i), EC 1.2.1.-, 1.2.1.18, 1.2.1.27
   CoA + 3-oxopropanoate + NAD(+) ⇌ NADH(2-) + CO(2) + acetyl-CoA(4-)  (intracellular)
   Genes: VMUT_RS06105 [VMUT_1178] or MetaCyc_GHEG_1205_MONOMER

7. 3-Oxopropanoate:NADP+ oxidoreductase (decarboxylating, CoA-acetylating) (MNXR5704_i), EC 1.2.1.-, 1.2.1.18
   CO(2) + acetyl-CoA(4-) + NADPH ⇌ CoA + 3-oxopropanoate + NADP(+)  (intracellular)
   Genes: VMUT_RS06105 [VMUT_1178]

Genes: tpiA, MetaCyc_GHEG_2131_MONOMER, VMUT_RS06105, MetaCyc_GHEG_1205_MONOMER, VMUT_RS07155, MetaCyc_GHEG_1415_MONOMER, VMUT_RS00785, MetaCyc_GHEG_152_MONOMER